A KEGG organism pathway
Organism: Varunaivibrio sulfuroxidans (Prokaryotes > Bacteria > Alphaproteobacteria > Varunaivibrio)
Projected from a reference pathway through KEGG orthologs, so not all of it need apply to this organism.

Reactions
* 2-Carboxy-2,5-dihydro-5-oxofuran-2-acetate => 2-Oxo-2,3-dihydrofuran-5-acetate. 2-Carboxy-2,5-dihydro-5-oxofuran-2-acetate <=> 2-Oxo-2,3-dihydrofuran-5-acetate + CO2 (R03470, EC 4.1.1.44). Catalysed by 4-carboxymuconolactone decarboxylase: P3M64_02310.
* Phenol => 4-Hydroxybenzoate. 4-Hydroxybenzoate <=> Phenol + CO2 (R01238, EC 4.1.1.61). Catalysed by flavin prenyltransferase: P3M64_03755.

Name of this pathway: Degradation of aromatic compounds - Varunaivibrio sulfuroxidans
KEGG pathway vsu01220
Class: Pathway map
